m9-EX_glc_e:3.72-EX_fru_e:0.66Context_Model (extrevaro/e-merlin): Anaplerotic Reactions
Organism: Pseudomonas putida KT2440
5 reactions and 7 genes.
The model file names no subsystems; reactions are grouped by the subsystem or pathway that their identifiers have in BiGG, VMH, KEGG or MetaCyc, so a group may be only a fragment of its pathway.

reaction | equation | compartment | EC | gene rule | PMID
ICL: Isocitrate lyase | Isocitrate -> Glyoxylate + Succinate | cytosol | 4.1.3.1 | PP_4116 | -
MALS: Malate synthase | Acetyl-CoA + Glyoxylate + H2O -> CoA + H+ + L-Malate | cytosol | 2.3.3.9 | PP_0356 | -
ME2: Malic enzyme (NADP) | L-Malate + NADP+ -> CO2 + NADPH + Pyruvate | cytosol | 1.1.1.40 | PP_5085 | -
PPA: Inorganic diphosphatase | H2O + Diphosphate -> H+ + 2 Phosphate | cytosol | 3.6.1.1 | PP_0538 or PP_1620 or PP_5216 | -
PPC: Phosphoenolpyruvate carboxylase | CO2 + H2O + Phosphoenolpyruvate -> H+ + Oxaloacetate + Phosphate | cytosol | 4.1.1.31 | PP_1505 | -